KBase model GCF_000330885.1: Fatty acid elongation
Organism: Rhizobium tropici CIAT 899
17 reactions and 14 genes.
The model file names no subsystems; reactions are grouped by the subsystem or pathway that their identifiers have in BiGG, VMH, KEGG or MetaCyc, so a group may be only a fragment of its pathway.

reaction | equation | compartment | EC | gene rule | PMID
rxn03239_c0: (S)-3-Hydroxyhexadecanoyl-CoA:NAD+ oxidoreductase | NAD + (S)-3-Hydroxyhexadecanoyl-CoA <-> NADH + H+ + 3-Oxopalmitoyl-CoA | cytosol | 1.1.1.211, 1.1.1.35 | RTCIAT899_RS03045 and RTCIAT899_RS26785 and RTCIAT899_RS14170 | -
rxn02804_c0: myristoyl-CoA:acetylCoA C-myristoyltransferase | Acetyl-CoA + Myristoyl-CoA <-> CoA + 3-Oxopalmitoyl-CoA | cytosol | 2.3.1.155, 2.3.1.16 | RTCIAT899_RS22675 and RTCIAT899_RS17465 and RTCIAT899_RS03040 | -
rxn03248_c0: Hexanoyl-CoA:acetyl-CoA C-acyltransferase | Acetyl-CoA + Hexanoyl-CoA <-> CoA + 3-Oxooctanoyl-CoA | cytosol | 2.3.1.16 | RTCIAT899_RS17465 and RTCIAT899_RS22675 and RTCIAT899_RS03040 | -
rxn03246_c0: (S)-Hydroxyoctanoyl-CoA:NAD+ oxidoreductase | NAD + (S)-Hydroxyoctanoyl-CoA <-> NADH + H+ + 3-Oxooctanoyl-CoA | cytosol | 1.1.1.211, 1.1.1.35 | RTCIAT899_RS03045 and RTCIAT899_RS26785 and RTCIAT899_RS14170 | -
rxn03245_c0: (S)-Hydroxydecanoyl-CoA hydro-lyase | (S)-Hydroxydecanoyl-CoA <-> H2O + (2E)-Decenoyl-CoA | cytosol | 4.2.1.17, 4.2.1.74 | RTCIAT899_RS04350 and RTCIAT899_RS14145 and RTCIAT899_RS02190 and RTCIAT899_RS14170 and RTCIAT899_RS08350 | -
rxn02911_c0: (S)-3-Hydroxydodecanoyl-CoA hydro-lyase | (S)-3-Hydroxydodecanoyl-CoA <-> H2O + (2E)-Dodecenoyl-CoA | cytosol | 4.2.1.17, 4.2.1.74 | RTCIAT899_RS04350 and RTCIAT899_RS14145 and RTCIAT899_RS02190 and RTCIAT899_RS14170 and RTCIAT899_RS08350 | -
rxn06777_c0: (S)-3-Hydroxytetradecanoyl-CoA:NAD+ oxidoreductase | NAD + (S)-3-Hydroxytetradecanoyl-CoA <-> NADH + H+ + 3-Oxotetradecanoyl-CoA | cytosol | 1.1.1.211, 1.1.1.35 | RTCIAT899_RS03045 and RTCIAT899_RS26785 and RTCIAT899_RS14170 | -
rxn06510_c0: Lauroyl-CoA:acetyl-CoA C-acyltransferase | Acetyl-CoA + Lauroyl-CoA <-> CoA + 3-Oxotetradecanoyl-CoA | cytosol | 2.3.1.16 | RTCIAT899_RS17465 and RTCIAT899_RS22675 and RTCIAT899_RS03040 | -
rxn03240_c0: (S)-3-Hydroxyhexadecanoyl-CoA hydro-lyase | (S)-3-Hydroxyhexadecanoyl-CoA <-> H2O + (2E)-Hexadecenoyl-CoA | cytosol | 4.2.1.17, 4.2.1.74 | RTCIAT899_RS04350 and RTCIAT899_RS14145 and RTCIAT899_RS02190 and RTCIAT899_RS14170 and RTCIAT899_RS08350 | -
rxn03244_c0: (S)-Hydroxydecanoyl-CoA:NAD+ oxidoreductase | NAD + (S)-Hydroxydecanoyl-CoA <-> NADH + H+ + 3-Oxodecanoyl-CoA | cytosol | 1.1.1.211, 1.1.1.35 | RTCIAT899_RS03045 and RTCIAT899_RS26785 and RTCIAT899_RS14170 | -
rxn02680_c0: Octanoyl-CoA:acetyl-CoA C-acyltransferase | Acetyl-CoA + Octanoyl-CoA <-> CoA + 3-Oxodecanoyl-CoA | cytosol | 2.3.1.16 | RTCIAT899_RS17465 and RTCIAT899_RS22675 and RTCIAT899_RS03040 | -
rxn03247_c0: (S)-Hydroxyoctanoyl-CoA hydro-lyase | (S)-Hydroxyoctanoyl-CoA <-> H2O + (2E)-Octenoyl-CoA | cytosol | 4.2.1.17, 4.2.1.74 | RTCIAT899_RS04350 and RTCIAT899_RS14145 and RTCIAT899_RS02190 and RTCIAT899_RS14170 and RTCIAT899_RS08350 | -
rxn03243_c0: Decanoyl-CoA:acetyl-CoA C-acyltransferase | Acetyl-CoA + Decanoyl-CoA <-> CoA + 3-Oxododecanoyl-CoA | cytosol | 2.3.1.16 | RTCIAT899_RS17465 and RTCIAT899_RS22675 and RTCIAT899_RS03040 | -
rxn03242_c0: (S)-3-Hydroxydodecanoyl-CoA:NAD+ oxidoreductase | NAD + (S)-3-Hydroxydodecanoyl-CoA <-> NADH + H+ + 3-Oxododecanoyl-CoA | cytosol | 1.1.1.211, 1.1.1.35 | RTCIAT899_RS03045 and RTCIAT899_RS26785 and RTCIAT899_RS14170 | -
rxn03249_c0: (S)-Hydroxyhexanoyl-CoA:NAD+ oxidoreductase | NAD + (S)-Hydroxyhexanoyl-CoA <-> NADH + H+ + 3-Oxohexanoyl-CoA | cytosol | 1.1.1.211, 1.1.1.35 | RTCIAT899_RS03045 and RTCIAT899_RS26785 and RTCIAT899_RS14170 | -
rxn00874_c0: butanoyl-CoA:acetyl-CoA C-butanoyltransferase | Acetyl-CoA + Butyryl-CoA <-> CoA + 3-Oxohexanoyl-CoA | cytosol | 2.3.1.16, 2.3.1.9 | (RTCIAT899_RS17465 and RTCIAT899_RS22675 and RTCIAT899_RS03040) or (RTCIAT899_RS29405 and RTCIAT899_RS21310 and RTCIAT899_RS21305 and RTCIAT899_RS17465 and RTCIAT899_RS03040 and RTCIAT899_RS17880 and RTCIAT899_RS22675) | -
rxn03241_c0: (S)-3-Hydroxytetradecanoyl-CoA hydro-lyase | (S)-3-Hydroxytetradecanoyl-CoA <-> H2O + (2E)-Tetradecenoyl-CoA | cytosol | 4.2.1.17, 4.2.1.74 | RTCIAT899_RS04350 and RTCIAT899_RS14145 and RTCIAT899_RS02190 and RTCIAT899_RS14170 and RTCIAT899_RS08350 | -

Genes: RTCIAT899_RS03045, RTCIAT899_RS26785, RTCIAT899_RS14170, RTCIAT899_RS17465, RTCIAT899_RS22675, RTCIAT899_RS03040, RTCIAT899_RS04350, RTCIAT899_RS14145, RTCIAT899_RS02190, RTCIAT899_RS08350, RTCIAT899_RS29405, RTCIAT899_RS21310, RTCIAT899_RS21305, RTCIAT899_RS17880